One subsystem of AGORA2 Staphylococcus hominis subsp hominis ZBW5, a genome-scale metabolic model of Staphylococcus hominis subsp hominis ZBW5, version 2.01: 7 reactions and 12 genes.

1. 6-phospho-beta-galactosidase, EC 3.2.1.85
   H2O + Lactose 6-phosphate <-> 6-Phospho-D-galactose + beta D-glucose  (cytosol)
   Genes: WP_017175382.1 or A11W_RS0105180

2. galactose-6-phosphate isomerase, EC 5.3.1.26
   6-Phospho-D-galactose <-> D-Tagatose 6-phosphate  (cytosol)
   Genes: A11W_RS0101780 or A11W_RS0101775

3. 2-dehydro-3-deoxy-6-phosphogalactonate aldolase, EC 4.1.2.21
   2-Dehydro-3-deoxy-D-galactonate 6-phosphate <-> Glyceraldehyde 3-phosphate + Pyruvate  (cytosol)
   Genes: WP_017176408.1 or A11W_RS0111775

4. Tagatose-bisphosphate aldolase, EC 4.1.2.40
   D-Tagatose 1,6-biphosphate <-> Dihydroxyacetone phosphate + Glyceraldehyde 3-phosphate  (cytosol)
   Genes: A11W_RS0101765

5. UTP-Glucose-1-Phosphate Uridylyltransferase, EC 2.7.7.9
   D-Glucose 1-phosphate + H+ + UTP <-> Diphosphate + UDPglucose  (cytosol)
   Genes: A11W_RS0103080 or WP_017175024.1

6. UDPglucose 4-Epimerase, EC 5.1.3.2
   UDPglucose <-> UDP-D-galactose(2-)  (cytosol)
   Genes: WP_017175327.1 or A11W_RS0103400

7. 1,4-Lactone hydroxyacylhydrolase
   1,4-Lactone + H2O <-> 4-Hydroxyacid + H+  (cytosol)
   Genes: WP_002449969.1

Genes: WP_017175382.1, A11W_RS0105180, WP_017176408.1, A11W_RS0111775, A11W_RS0101780, A11W_RS0101775, A11W_RS0103080, WP_017175024.1, WP_002449969.1, A11W_RS0101765, WP_017175327.1, A11W_RS0103400

Subsystem: Galactose metabolism